Pathway: Metabolic pathways - Bdellovibrio reynosensis (part 2 of 4)
KEGG pathway brey01100
Organism: Bdellovibrio reynosensis (Prokaryotes > Bacteria > Bdellovibrionota > Bdellovibrio)
Genes are placed on KEGG's reference pathway by orthology. The organism may not use every step.
Only part of this genome's gene assignments is listed here.

Reductive pentose phosphate cycle (Calvin cycle) (module M00165, partly present)
5) D-Glyceraldehyde 3-phosphate + Glycerone phosphate <=> D-Fructose 1,6-bisphosphate. D-Fructose 1,6-bisphosphate <=> Glycerone phosphate + D-Glyceraldehyde 3-phosphate (R01068, EC 4.1.2.13). Catalysed by fructose-bisphosphate aldolase, class I: MNR06_02030.
6) D-Fructose 1,6-bisphosphate <=> D-Fructose 6-phosphate. Reaction R00762.
7) D-Fructose 6-phosphate + D-Glyceraldehyde 3-phosphate <=> D-Erythrose 4-phosphate + D-Xylulose 5-phosphate. Reaction R01067 (MNR06_13870), as in step 1 of module M00007.
8) D-Erythrose 4-phosphate + Glycerone phosphate <=> Sedoheptulose 1,7-bisphosphate. Sedoheptulose 1,7-bisphosphate <=> Glycerone phosphate + D-Erythrose 4-phosphate (R01829, EC 4.1.2.13). Catalysed by fructose-bisphosphate aldolase, class I: MNR06_02030.
9) From the product of step 7: D-Erythrose 4-phosphate + D-Fructose 6-phosphate <=> Sedoheptulose 7-phosphate + D-Glyceraldehyde 3-phosphate. Reaction R08575 (fsa), as in step 2 of module M00007.
10) From the product of step 8: Sedoheptulose 1,7-bisphosphate <=> Sedoheptulose 7-phosphate. Reaction R01845.
11) Sedoheptulose 7-phosphate + D-Glyceraldehyde 3-phosphate <=> D-Ribose 5-phosphate + D-Xylulose 5-phosphate. Reaction R01641 (MNR06_13870), as in step 3 of module M00007.
12) D-Ribose 5-phosphate <=> D-Ribulose 5-phosphate. Reaction R01056 (MNR06_03425), as in step 5 of module M00007.
13) From the product of step 11: D-Xylulose 5-phosphate <=> D-Ribulose 5-phosphate. Reaction R01529 (rpe), as in step 4 of module M00007.
14) D-Ribulose 5-phosphate <=> D-Ribulose 1,5-bisphosphate. Reaction R01523.

Leucine degradation, leucine => acetoacetate + acetyl-CoA (module M00036, partly present)
1) L-Leucine <=> 4-Methyl-2-oxopentanoate. L-Leucine + 2-Oxoglutarate <=> 4-Methyl-2-oxopentanoate + L-Glutamate (R01090, EC 2.6.1.42). Catalysed by branched-chain amino acid aminotransferase: MNR06_01220.
2) 4-Methyl-2-oxopentanoate + Enzyme N6-(lipoyl)lysine => [Dihydrolipoyllysine-residue (2-methylpropanoyl)transferase] S-(3-methylbutanoyl)dihydrolipoyllysine. 4-Methyl-2-oxopentanoate + Thiamin diphosphate <=> 3-Methyl-1-hydroxybutyl-ThPP + CO2 (R07601, EC 1.2.4.4). Catalysed by 2-oxoisovalerate dehydrogenase E1 component subunit beta: MNR06_07790. Then: 3-Methyl-1-hydroxybutyl-ThPP + Enzyme N6-(lipoyl)lysine <=> [Dihydrolipoyllysine-residue (2-methylpropanoyl)transferase] S-(3-methylbutanoyl)dihydrolipoyllysine + Thiamin diphosphate (R07602, EC 1.2.4.4). Catalysed by 2-oxoisovalerate dehydrogenase E1 component subunit beta: MNR06_07790.
3) [Dihydrolipoyllysine-residue (2-methylpropanoyl)transferase] S-(3-methylbutanoyl)dihydrolipoyllysine <=> 3-Methylbutanoyl-CoA + Enzyme N6-(dihydrolipoyl)lysine. Reaction R04097.
4) Enzyme N6-(dihydrolipoyl)lysine <=> Enzyme N6-(lipoyl)lysine. Reaction R07618 (lpdA), as in step 6 of module M00009.
5) From the product of step 3: 3-Methylbutanoyl-CoA <=> 3-Methylcrotonyl-CoA. 3-Methylbutanoyl-CoA + FAD <=> 3-Methylcrotonyl-CoA + FADH2 (R04095, EC 1.3.8.4). Catalysed by isovaleryl-CoA dehydrogenase: MNR06_06945.
6) 3-Methylcrotonyl-CoA <=> 3-Methylglutaconyl-CoA. ATP + 3-Methylcrotonyl-CoA + HCO3- <=> ADP + Orthophosphate + 3-Methylglutaconyl-CoA (R04138, EC 6.4.1.4). Catalysed by 3-methylcrotonyl-CoA carboxylase beta subunit: MNR06_13475.
7) 3-Methylglutaconyl-CoA <=> (S)-3-Hydroxy-3-methylglutaryl-CoA. (S)-3-Hydroxy-3-methylglutaryl-CoA <=> 3-Methylglutaconyl-CoA + H2O (R02085, EC 4.2.1.18). Catalysed by methylglutaconyl-CoA hydratase: MNR06_13480.
8) (S)-3-Hydroxy-3-methylglutaryl-CoA <=> Acetoacetate. (S)-3-Hydroxy-3-methylglutaryl-CoA <=> Acetyl-CoA + Acetoacetate (R01360, EC 4.1.3.4). Catalysed by hydroxymethylglutaryl-CoA lyase: MNR06_13495.

De novo purine biosynthesis, PRPP + glutamine => IMP (module M00048, partly present)
1) 5-Phospho-alpha-D-ribose 1-diphosphate + L-Glutamine <=> 5-Phosphoribosylamine. 5-Phosphoribosylamine + Diphosphate + L-Glutamate <=> L-Glutamine + 5-Phospho-alpha-D-ribose 1-diphosphate + H2O (R01072, EC 2.4.2.14). Catalysed by amidophosphoribosyltransferase: purF (MNR06_15910).
2) 5-Phosphoribosylamine <=> 5'-Phosphoribosylglycinamide. ATP + 5-Phosphoribosylamine + Glycine <=> ADP + Orthophosphate + 5'-Phosphoribosylglycinamide (R04144, EC 6.3.4.13). Catalysed by phosphoribosylamine---glycine ligase: purD (MNR06_15925).
3) 5'-Phosphoribosylglycinamide <=> 5'-Phosphoribosyl-N-formylglycinamide. Reaction R04325 or R06974.
4) 5'-Phosphoribosyl-N-formylglycinamide <=> 2-(Formamido)-N1-(5'-phosphoribosyl)acetamidine. ATP + 5'-Phosphoribosyl-N-formylglycinamide + L-Glutamine + H2O <=> ADP + Orthophosphate + 2-(Formamido)-N1-(5'-phosphoribosyl)acetamidine + L-Glutamate (R04463, EC 6.3.5.3). Catalysed by phosphoribosylformylglycinamidine synthase subunit PurQ / glutaminase: MNR06_15940; phosphoribosylformylglycinamidine synthase subunit PurSL: MNR06_15935.
5) 2-(Formamido)-N1-(5'-phosphoribosyl)acetamidine <=> Aminoimidazole ribotide. ATP + 2-(Formamido)-N1-(5'-phosphoribosyl)acetamidine <=> ADP + Orthophosphate + Aminoimidazole ribotide (R04208, EC 6.3.3.1). Catalysed by phosphoribosylformylglycinamidine cyclo-ligase: purM (MNR06_15950).
6) Aminoimidazole ribotide <=> 5-Carboxyamino-1-(5-phospho-D-ribosyl)imidazole. Reaction R07404.
7) 5-Carboxyamino-1-(5-phospho-D-ribosyl)imidazole <=> 1-(5-Phospho-D-ribosyl)-5-amino-4-imidazolecarboxylate. Reaction R07405.
8) 1-(5-Phospho-D-ribosyl)-5-amino-4-imidazolecarboxylate <=> 1-(5'-Phosphoribosyl)-5-amino-4-(N-succinocarboxamide)-imidazole. Reaction R04591.
9) 1-(5'-Phosphoribosyl)-5-amino-4-(N-succinocarboxamide)-imidazole <=> 1-(5'-Phosphoribosyl)-5-amino-4-imidazolecarboxamide. 1-(5'-Phosphoribosyl)-5-amino-4-(N-succinocarboxamide)-imidazole <=> Fumarate + 1-(5'-Phosphoribosyl)-5-amino-4-imidazolecarboxamide (R04559, EC 4.3.2.2). Catalysed by adenylosuccinate lyase: purB.
10) 1-(5'-Phosphoribosyl)-5-amino-4-imidazolecarboxamide <=> 1-(5'-Phosphoribosyl)-5-formamido-4-imidazolecarboxamide. 10-Formyltetrahydrofolate + 1-(5'-Phosphoribosyl)-5-amino-4-imidazolecarboxamide <=> Tetrahydrofolate + 1-(5'-Phosphoribosyl)-5-formamido-4-imidazolecarboxamide (R04560, EC 2.1.2.3). Catalysed by phosphoribosylaminoimidazolecarboxamide formyltransferase / IMP cyclohydrolase: purH (MNR06_15945).
11) 1-(5'-Phosphoribosyl)-5-formamido-4-imidazolecarboxamide <=> IMP. IMP + H2O <=> 1-(5'-Phosphoribosyl)-5-formamido-4-imidazolecarboxamide (R01127, EC 3.5.4.10). Catalysed by phosphoribosylaminoimidazolecarboxamide formyltransferase / IMP cyclohydrolase: purH.

Lysine biosynthesis, succinyl-DAP pathway, aspartate => lysine (module M00016, partly present)
1) L-Aspartate <=> 4-Phospho-L-aspartate. ATP + L-Aspartate <=> ADP + 4-Phospho-L-aspartate (R00480, EC 2.7.2.4). Catalysed by aspartate kinase: MNR06_09470, lysC (MNR06_11285).
2) 4-Phospho-L-aspartate <=> L-Aspartate 4-semialdehyde. L-Aspartate 4-semialdehyde + Orthophosphate + NADP+ <=> 4-Phospho-L-aspartate + NADPH + H+ (R02291, EC 1.2.1.11). Catalysed by aspartate-semialdehyde dehydrogenase: MNR06_09705.
3) L-Aspartate 4-semialdehyde <=> (2S,4S)-4-Hydroxy-2,3,4,5-tetrahydrodipicolinate. L-Aspartate 4-semialdehyde + Pyruvate <=> (2S,4S)-4-Hydroxy-2,3,4,5-tetrahydrodipicolinate + H2O (R10147, EC 4.3.3.7). Catalysed by 4-hydroxy-tetrahydrodipicolinate synthase: dapA (MNR06_11665).
4) (2S,4S)-4-Hydroxy-2,3,4,5-tetrahydrodipicolinate <=> 2,3,4,5-Tetrahydrodipicolinate. 2,3,4,5-Tetrahydrodipicolinate + NAD+ + H2O <=> (2S,4S)-4-Hydroxy-2,3,4,5-tetrahydrodipicolinate + NADH + H+ (R04198, EC 1.17.1.8). Catalysed by 4-hydroxy-tetrahydrodipicolinate reductase: MNR06_11660. Alternatively: 2,3,4,5-Tetrahydrodipicolinate + NADP+ + H2O <=> (2S,4S)-4-Hydroxy-2,3,4,5-tetrahydrodipicolinate + NADPH + H+ (R04199, EC 1.17.1.8). Catalysed by 4-hydroxy-tetrahydrodipicolinate reductase: MNR06_11660.
5) 2,3,4,5-Tetrahydrodipicolinate <=> N-Succinyl-2-L-amino-6-oxoheptanedioate. Succinyl-CoA + 2,3,4,5-Tetrahydrodipicolinate + H2O <=> CoA + N-Succinyl-2-L-amino-6-oxoheptanedioate (R04365, EC 2.3.1.117). Catalysed by 2,3,4,5-tetrahydropyridine-2,6-dicarboxylate N-succinyltransferase: MNR06_04345.
6) N-Succinyl-2-L-amino-6-oxoheptanedioate <=> N-Succinyl-LL-2,6-diaminoheptanedioate. Reaction R04475.
7) N-Succinyl-LL-2,6-diaminoheptanedioate <=> LL-2,6-Diaminoheptanedioate. Reaction R02734.
8) LL-2,6-Diaminoheptanedioate <=> meso-2,6-Diaminoheptanedioate. Reaction R02735.
9) meso-2,6-Diaminoheptanedioate <=> L-Lysine. meso-2,6-Diaminoheptanedioate <=> L-Lysine + CO2 (R00451, EC 4.1.1.20). Catalysed by diaminopimelate decarboxylase: lysA (MNR06_04335).

Heme biosynthesis, plants and bacteria, glutamate => heme (module M00121, partly present)
1) L-Glutamate <=> L-Glutamyl-tRNA(Glu). tRNA(Glu) + L-Glutamate + ATP <=> L-Glutamyl-tRNA(Glu) + Diphosphate + AMP (R05578, EC 6.1.1.17, 6.1.1.24). Catalysed by glutamyl-tRNA synthetase: gltX (MNR06_02100).
2) L-Glutamyl-tRNA(Glu) <=> (S)-4-Amino-5-oxopentanoate. Reaction R04109.
3) (S)-4-Amino-5-oxopentanoate <=> 5-Aminolevulinate. 5-Aminolevulinate <=> (S)-4-Amino-5-oxopentanoate (R02272, EC 5.4.3.8). Catalysed by glutamate-1-semialdehyde 2,1-aminomutase: MNR06_14030.
4) 5-Aminolevulinate <=> Porphobilinogen. 2 5-Aminolevulinate <=> Porphobilinogen + 2 H2O (R00036, EC 4.2.1.24). Catalysed by porphobilinogen synthase: hemB (MNR06_14045).
5) Porphobilinogen <=> Hydroxymethylbilane. 4 Porphobilinogen + H2O <=> Hydroxymethylbilane + 4 Ammonia (R00084, EC 2.5.1.61). Catalysed by hydroxymethylbilane synthase: hemC (MNR06_14035).
6) Hydroxymethylbilane <=> Uroporphyrinogen III. Reaction R03165.
7) Uroporphyrinogen III <=> Coproporphyrinogen III. Uroporphyrinogen III <=> Coproporphyrinogen III + 4 CO2 (R03197, EC 4.1.1.37). Catalysed by uroporphyrinogen decarboxylase: MNR06_14015.
8) Coproporphyrinogen III <=> Protoporphyrinogen IX. Coproporphyrinogen III + 2 S-Adenosyl-L-methionine <=> Protoporphyrinogen IX + 2 CO2 + 2 L-Methionine + 2 5'-Deoxyadenosine (R06895, EC 1.3.98.3). Catalysed by oxygen-independent coproporphyrinogen III oxidase: hemN (MNR06_14010).
9) Protoporphyrinogen IX <=> Protoporphyrin. Reaction R03222 or R09489 or R12605.
10) Protoporphyrin <=> Heme. Protoporphyrin + Fe2+ <=> Heme + 2 H+ (R00310, EC 4.98.1.1). Catalysed by protoporphyrin/coproporphyrin ferrochelatase: hemH (MNR06_14000).

Riboflavin biosynthesis, plants and bacteria, GTP => riboflavin/FMN/FAD (module M00125, partly present)
1) GTP <=> 2,5-Diamino-6-(5-phospho-D-ribosylamino)pyrimidin-4(3H)-one. GTP + 4 H2O <=> Formate + 2,5-Diamino-6-(5-phospho-D-ribosylamino)pyrimidin-4(3H)-one + 2 Orthophosphate (R00425, EC 3.5.4.25). Catalysed by 3,4-dihydroxy 2-butanone 4-phosphate synthase / GTP cyclohydrolase II: ribB (MNR06_15870).
2) 2,5-Diamino-6-(5-phospho-D-ribosylamino)pyrimidin-4(3H)-one <=> 5-Amino-6-(5'-phosphoribosylamino)uracil. Reaction R03459.
3) 5-Amino-6-(5'-phosphoribosylamino)uracil <=> 5-Amino-6-(5'-phospho-D-ribitylamino)uracil. Reaction R03458.
4) 5-Amino-6-(5'-phospho-D-ribitylamino)uracil <=> 5-Amino-6-(1-D-ribitylamino)uracil. Reaction R07280.
5) New starting compound: D-Ribulose 5-phosphate <=> L-3,4-Dihydroxybutan-2-one 4-phosphate. D-Ribulose 5-phosphate <=> L-3,4-Dihydroxybutan-2-one 4-phosphate + Formate (R07281, EC 4.1.99.12). Catalysed by 3,4-dihydroxy 2-butanone 4-phosphate synthase / GTP cyclohydrolase II: ribB.
6) 5-Amino-6-(1-D-ribitylamino)uracil + L-3,4-Dihydroxybutan-2-one 4-phosphate <=> 6,7-Dimethyl-8-(D-ribityl)lumazine. 5-Amino-6-(1-D-ribitylamino)uracil + L-3,4-Dihydroxybutan-2-one 4-phosphate <=> 6,7-Dimethyl-8-(D-ribityl)lumazine + 2 H2O + Orthophosphate (R04457, EC 2.5.1.78). Catalysed by 6,7-dimethyl-8-ribityllumazine synthase: ribH (MNR06_15875).
7) 6,7-Dimethyl-8-(D-ribityl)lumazine <=> Riboflavin. 2 6,7-Dimethyl-8-(D-ribityl)lumazine <=> Riboflavin + 5-Amino-6-(1-D-ribitylamino)uracil (R00066, EC 2.5.1.9). Catalysed by riboflavin synthase: MNR06_15865.
8) Riboflavin <=> FMN. ATP + Riboflavin <=> ADP + FMN (R00549, EC 2.7.1.26). Catalysed by riboflavin kinase / FMN adenylyltransferase: MNR06_05485.
9) FMN <=> FAD. ATP + FMN <=> Diphosphate + FAD (R00161, EC 2.7.7.2). Catalysed by riboflavin kinase / FMN adenylyltransferase: MNR06_05485.

De novo pyrimidine biosynthesis, glutamine (+ PRPP) => UMP (module M00051, partly present)
1) L-Glutamine <=> Carbamoyl phosphate. 2 ATP + L-Glutamine + HCO3- + H2O <=> 2 ADP + Orthophosphate + L-Glutamate + Carbamoyl phosphate (R00575, EC 6.3.5.5). Catalysed by carbamoyl-phosphate synthase large subunit: carB (MNR06_08255); carbamoyl-phosphate synthase small subunit: carA (MNR06_08265).
2) Carbamoyl phosphate <=> N-Carbamoyl-L-aspartate. Carbamoyl phosphate + L-Aspartate <=> Orthophosphate + N-Carbamoyl-L-aspartate (R01397, EC 2.1.3.2). Catalysed by aspartate carbamoyltransferase catalytic subunit: MNR06_08270.
3) N-Carbamoyl-L-aspartate <=> (S)-Dihydroorotate. (S)-Dihydroorotate + H2O <=> N-Carbamoyl-L-aspartate (R01993, EC 3.5.2.3). Catalysed by dihydroorotase: MNR06_00750.
4) (S)-Dihydroorotate <=> Orotate. (S)-Dihydroorotate + Quinone <=> Orotate + Hydroquinone (R01868, EC 1.3.5.2). Catalysed by dihydroorotate dehydrogenase: MNR06_08760.
5) Orotate + 5-Phospho-alpha-D-ribose 1-diphosphate <=> Orotidine 5'-phosphate. Orotidine 5'-phosphate + Diphosphate <=> Orotate + 5-Phospho-alpha-D-ribose 1-diphosphate (R01870, EC 2.4.2.10). Catalysed by orotate phosphoribosyltransferase: pyrE (MNR06_07775).
6) Orotidine 5'-phosphate <=> UMP. Orotidine 5'-phosphate <=> UMP + CO2 (R00965, EC 4.1.1.23). Catalysed by orotidine-5'-phosphate decarboxylase: pyrF (MNR06_15960).

Tyrosine degradation, tyrosine => homogentisate (module M00044, partly present)
1) L-Tyrosine <=> 3-(4-Hydroxyphenyl)pyruvate. L-Tyrosine + 2-Oxoglutarate <=> 3-(4-Hydroxyphenyl)pyruvate + L-Glutamate (R00734, EC 2.6.1.1, 2.6.1.9). Catalysed by aspartate aminotransferase: MNR06_09110; histidinol-phosphate aminotransferase: hisC (MNR06_07435).
2) 3-(4-Hydroxyphenyl)pyruvate <=> Homogentisate. 3-(4-Hydroxyphenyl)pyruvate + Oxygen <=> Homogentisate + CO2 (R02521, EC 1.13.11.27). Catalysed by 4-hydroxyphenylpyruvate dioxygenase: hppD (MNR06_13605).
3) Homogentisate <=> 4-Maleylacetoacetate. Homogentisate + Oxygen <=> 4-Maleylacetoacetate (R02519, EC 1.13.11.5). Catalysed by homogentisate 1,2-dioxygenase: hmgA (MNR06_13855).
4) 4-Maleylacetoacetate <=> 4-Fumarylacetoacetate (R03181, EC 5.2.1.2). Catalysed by maleylacetoacetate isomerase: maiA (MNR06_10525).
5) 4-Fumarylacetoacetate <=> Acetoacetate + Fumarate. Acetoacetate + Fumarate <=> 4-Fumarylacetoacetate + H2O (R01364, EC 3.7.1.2). Catalysed by fumarylacetoacetate (FAA) hydrolase: MNR06_10510.

Pantothenate biosynthesis, valine/L-aspartate => pantothenate (module M00119, partly present)
1) L-Valine <=> 3-Methyl-2-oxobutanoic acid. L-Valine + 2-Oxoglutarate <=> 3-Methyl-2-oxobutanoic acid + L-Glutamate (R01214, EC 2.6.1.42). Catalysed by branched-chain amino acid aminotransferase: MNR06_01220.
2) 3-Methyl-2-oxobutanoic acid <=> 2-Dehydropantoate. 5,10-Methylenetetrahydrofolate + 3-Methyl-2-oxobutanoic acid + H2O <=> Tetrahydrofolate + 2-Dehydropantoate (R01226, EC 2.1.2.11). Catalysed by 3-methyl-2-oxobutanoate hydroxymethyltransferase: panB (MNR06_13555).
3) 2-Dehydropantoate <=> (R)-Pantoate. Reaction R02472.
4) New starting compound: L-Aspartate <=> beta-Alanine. L-Aspartate <=> beta-Alanine + CO2 (R00489, EC 4.1.1.11). Catalysed by aspartate 1-decarboxylase: MNR06_13535.
5) (R)-Pantoate + beta-Alanine <=> Pantothenate. ATP + (R)-Pantoate + beta-Alanine <=> AMP + Diphosphate + Pantothenate (R02473, EC 6.3.2.1). Catalysed by pantoate--beta-alanine ligase: panC (MNR06_13550).

C5 isoprenoid biosynthesis, mevalonate pathway (module M00095, partly present)
1) Acetyl-CoA <=> Acetoacetyl-CoA. Reaction R00238 (MNR06_03095, MNR06_05990, MNR06_04115), as in step 28 of module M00087.
2) Acetoacetyl-CoA + Acetyl-CoA <=> (S)-3-Hydroxy-3-methylglutaryl-CoA. Reaction R01978.
3) (S)-3-Hydroxy-3-methylglutaryl-CoA <=> (R)-Mevalonate. Reaction R02082.
4) (R)-Mevalonate <=> (R)-5-Phosphomevalonate. ATP + (R)-Mevalonate <=> ADP + (R)-5-Phosphomevalonate (R02245, EC 2.7.1.36). Catalysed by mevalonate kinase: MNR06_04895.
5) (R)-5-Phosphomevalonate <=> (R)-5-Diphosphomevalonate. Reaction R03245.
6) (R)-5-Diphosphomevalonate <=> Isopentenyl diphosphate. ATP + (R)-5-Diphosphomevalonate <=> ADP + Orthophosphate + Isopentenyl diphosphate + CO2 (R01121, EC 4.1.1.33). Catalysed by diphosphomevalonate decarboxylase: mvaD (MNR06_04900).
7) Isopentenyl diphosphate <=> Dimethylallyl diphosphate (R01123, EC 5.3.3.2). Catalysed by isopentenyl-diphosphate Delta-isomerase: fni (MNR06_04915).

Fatty acid biosynthesis, initiation (module M00082, partly present)
1) Acetyl-CoA <=> Malonyl-CoA. ATP + Acetyl-CoA + HCO3- <=> ADP + Orthophosphate + Malonyl-CoA (R00742, EC 6.4.1.2). Catalysed by acetyl-CoA carboxylase, biotin carboxylase subunit: accC (MNR06_12150).
2) Malonyl-CoA <=> Malonyl-[acyl-carrier protein]. Malonyl-CoA + Acyl-carrier protein <=> CoA + Malonyl-[acyl-carrier protein] (R01626, EC 2.3.1.39). Catalysed by [acyl-carrier-protein] S-malonyltransferase: fabD (MNR06_03405).
3) From the substrate of step 1: Acetyl-CoA <=> Acetyl-[acyl-carrier protein]. Reaction R01624.
4) Acetyl-[acyl-carrier protein] + Malonyl-[acyl-carrier protein] <=> Acetoacetyl-[acp]. Acetyl-[acyl-carrier protein] + Malonyl-[acyl-carrier protein] <=> Acetoacetyl-[acp] + CO2 + Acyl-carrier protein (R04355, EC 2.3.1.179). Catalysed by 3-oxoacyl-[acyl-carrier-protein] synthase II: fabF (MNR06_03420).
  Alternative to steps 3-4: Acetyl-CoA + Malonyl-[acyl-carrier protein] <=> Acetoacetyl-[acp]. Acetyl-CoA + Malonyl-[acyl-carrier protein] <=> Acetoacetyl-[acp] + CoA + CO2 (R10707, EC 2.3.1.180). Catalysed by 3-oxoacyl-[acyl-carrier-protein] synthase III: MNR06_03400.

Methionine degradation (module M00035, partly present)
1) L-Methionine <=> S-Adenosyl-L-methionine. Orthophosphate + Diphosphate + S-Adenosyl-L-methionine <=> ATP + L-Methionine + H2O (R00177, EC 2.5.1.6). Catalysed by S-adenosylmethionine synthetase: metK (MNR06_08295).
2) S-Adenosyl-L-methionine <=> S-Adenosyl-L-homocysteine. Reaction R04858.
3) S-Adenosyl-L-homocysteine <=> L-Homocysteine. S-Adenosyl-L-homocysteine + H2O <=> Adenosine + L-Homocysteine (R00192, EC 3.13.2.1). Catalysed by adenosylhomocysteinase: ahcY (MNR06_06375).
4) L-Serine + L-Homocysteine <=> L-Cystathionine. Reaction R01290 (MNR06_12395), as in step 1 of module M00338.

Polyamine biosynthesis, arginine => agmatine => putrescine => spermidine (module M00133, partly present)
1) L-Arginine <=> Agmatine. L-Arginine <=> Agmatine + CO2 (R00566, EC 4.1.1.19). Catalysed by arginine decarboxylase: speA (MNR06_10225).
2) Agmatine <=> Putrescine. Agmatine + H2O <=> Putrescine + Urea (R01157, EC 3.5.3.11). Catalysed by agmatinase: MNR06_10245.
3) New starting compound: S-Adenosyl-L-methionine <=> S-Adenosylmethioninamine. Reaction R00178.
4) S-Adenosylmethioninamine + Putrescine <=> Spermidine. S-Adenosylmethioninamine + Putrescine <=> 5'-Methylthioadenosine + Spermidine (R01920, EC 2.5.1.16). Catalysed by spermidine synthase: speE (MNR06_13370).

ADP-LDmanHep biosynthesis, sedoheptulose-7P => ADP-LDmanHep (module M00064, partly present)
1) Sedoheptulose 7-phosphate <=> D-glycero-beta-D-manno-Heptose 7-phosphate. Reaction R05645.
2) D-glycero-beta-D-manno-Heptose 7-phosphate <=> D-glycero-beta-D-manno-Heptose 1,7-bisphosphate. ATP + D-glycero-beta-D-manno-Heptose 7-phosphate <=> ADP + D-glycero-beta-D-manno-Heptose 1,7-bisphosphate (R05646, EC 2.7.1.167). Catalysed by D-glycero-beta-D-manno-heptose-7-phosphate kinase: rfaE1 (MNR06_08740).
3) D-glycero-beta-D-manno-Heptose 1,7-bisphosphate <=> D-glycero-beta-D-manno-Heptose 1-phosphate. Reaction R05647.
4) D-glycero-beta-D-manno-Heptose 1-phosphate <=> ADP-D-glycero-beta-D-manno-heptose. ATP + D-glycero-beta-D-manno-Heptose 1-phosphate <=> Diphosphate + ADP-D-glycero-beta-D-manno-heptose (R05644, EC 2.7.7.70). Catalysed by D-glycero-beta-D-manno-heptose 1-phosphate adenylyltransferase: rfaE2 (MNR06_14890).
5) ADP-D-glycero-beta-D-manno-heptose <=> ADP-L-glycero-beta-D-manno-heptose (R05176, EC 5.1.3.20). Catalysed by ADP-L-glycero-D-manno-heptose 6-epimerase: rfaD (MNR06_13640).

C1-unit interconversion, prokaryotes (module M00140, partly present)
1) Tetrahydrofolate <=> 5,10-Methylenetetrahydrofolate. 5,10-Methylenetetrahydrofolate + Glycine + H2O <=> Tetrahydrofolate + L-Serine (R00945, EC 2.1.2.1). Catalysed by glycine hydroxymethyltransferase: MNR06_03430.
2) 5,10-Methylenetetrahydrofolate <=> 5,10-Methenyltetrahydrofolate. 5,10-Methylenetetrahydrofolate + NADP+ <=> 5,10-Methenyltetrahydrofolate + NADPH (R01220, EC 1.5.1.5). Catalysed by methylenetetrahydrofolate dehydrogenase (NADP+) / methenyltetrahydrofolate cyclohydrolase: folD (MNR06_14790).
3) 5,10-Methenyltetrahydrofolate <=> 10-Formyltetrahydrofolate. 5,10-Methenyltetrahydrofolate + H2O <=> 10-Formyltetrahydrofolate + H+ (R01655, EC 3.5.4.9). Catalysed by methylenetetrahydrofolate dehydrogenase (NADP+) / methenyltetrahydrofolate cyclohydrolase: folD.
4) 10-Formyltetrahydrofolate <=> Tetrahydrofolate. Reaction R00943.

Coenzyme A biosynthesis, pantothenate => CoA (module M00120, partly present)
1) Pantothenate <=> D-4'-Phosphopantothenate. ATP + Pantothenate <=> ADP + D-4'-Phosphopantothenate (R03018, EC 2.7.1.33). Catalysed by type III pantothenate kinase: MNR06_13540.
2) D-4'-Phosphopantothenate <=> (R)-4'-Phosphopantothenoyl-L-cysteine. Reaction R04230 or R04231.
3) (R)-4'-Phosphopantothenoyl-L-cysteine <=> Pantetheine 4'-phosphate. Reaction R03269.
4) Pantetheine 4'-phosphate <=> Dephospho-CoA. ATP + Pantetheine 4'-phosphate <=> Diphosphate + Dephospho-CoA (R03035, EC 2.7.7.3). Catalysed by pantetheine-phosphate adenylyltransferase: coaD (MNR06_09115).
5) Dephospho-CoA <=> CoA. ATP + Dephospho-CoA <=> ADP + CoA (R00130, EC 2.7.1.24). Catalysed by dephospho-CoA kinase: coaE (MNR06_15390).

dTDP-L-Rha biosynthesis, Glc-1P => dTDP-L-Rha (module M00793, partly present)
1) D-Glucose 1-phosphate <=> dTDP-glucose. dTTP + D-Glucose 1-phosphate <=> Diphosphate + dTDP-glucose (R02328, EC 2.7.7.24). Catalysed by glucose-1-phosphate thymidylyltransferase: rfbA (MNR06_03960).
2) dTDP-glucose <=> dTDP-4-oxo-6-deoxy-D-glucose. dTDP-glucose <=> dTDP-4-oxo-6-deoxy-D-glucose + H2O (R06513, EC 4.2.1.46). Catalysed by dTDP-glucose 4,6-dehydratase: rfbB (MNR06_03965).
3) dTDP-4-oxo-6-deoxy-D-glucose <=> dTDP-4-dehydro-beta-L-rhamnose. Reaction R06514.
4) dTDP-4-dehydro-beta-L-rhamnose <=> dTDP-L-rhamnose. dTDP-L-rhamnose + NADP+ <=> dTDP-4-dehydro-beta-L-rhamnose + NADPH + H+ (R02777, EC 1.1.1.133). Catalysed by dTDP-4-dehydrorhamnose reductase: MNR06_16595.

Guanine ribonucleotide degradation, GMP => Urate (module M00959, partly present)
1) GMP <=> Guanosine. Reaction R01227.
2) Guanosine <=> Guanine. Guanosine + Orthophosphate <=> Guanine + alpha-D-Ribose 1-phosphate (R02147, EC 2.4.2.1). Catalysed by purine-nucleoside phosphorylase: MNR06_12165.
3) Guanine <=> Xanthine. Guanine + H2O <=> Xanthine + Ammonia (R01676, EC 3.5.4.3). Catalysed by guanine deaminase: MNR06_11500.
4) Xanthine <=> Urate. Xanthine + NAD+ + H2O <=> Urate + NADH + H+ (R02103, EC 1.17.1.4). Catalysed by xanthine dehydrogenase large subunit: xdhB (MNR06_16295).

UDP-Glc biosynthesis, Glc => UDP-Glc (module M00549, partly present)
1) alpha-D-Glucose <=> alpha-D-Glucose 6-phosphate. Reaction R01786 or R02189.
2) alpha-D-Glucose 6-phosphate <=> D-Glucose 1-phosphate. D-Glucose 1-phosphate <=> alpha-D-Glucose 6-phosphate (R00959, EC 5.4.2.2). Catalysed by phosphomannomutase / phosphoglucomutase: MNR06_11825.
3) D-Glucose 1-phosphate <=> UDP-glucose. UTP + D-Glucose 1-phosphate <=> Diphosphate + UDP-glucose (R00289, EC 2.7.7.9). Catalysed by UTP--glucose-1-phosphate uridylyltransferase: galU (MNR06_12535).

Phosphatidylethanolamine (PE) biosynthesis, PA => PS => PE (module M00093, partly present)
1) Phosphatidate <=> CDP-diacylglycerol. CTP + Phosphatidate <=> Diphosphate + CDP-diacylglycerol (R01799, EC 2.7.7.41). Catalysed by phosphatidate cytidylyltransferase: MNR06_16405.
2) CDP-diacylglycerol <=> Phosphatidylserine. CDP-diacylglycerol + L-Serine <=> CMP + Phosphatidylserine (R01800, EC 2.7.8.8). Catalysed by CDP-diacylglycerol---serine O-phosphatidyltransferase: pssA (MNR06_09710).
3) Phosphatidylserine <=> Phosphatidylethanolamine. Reaction R02055.

Lipoic acid biosynthesis, plants and bacteria, octanoyl-ACP => dihydrolipoyl-E2/H (module M00881, partly present)
1) Octanoyl-[acp] <=> [Lipoyl-carrier protein E2]-N6-octanoyl-L-lysine. Reaction R12427.
2) [Lipoyl-carrier protein E2]-N6-octanoyl-L-lysine <=> Enzyme N6-(dihydrolipoyl)lysine. [Lipoyl-carrier protein E2]-N6-octanoyl-L-lysine + [Fe-S] cluster scaffold protein carrying a [4Fe-4S]2+ cluster + 2 S-Adenosyl-L-methionine + 2 Reduced [2Fe-2S] ferredoxin + 8 H+ <=> Enzyme N6-(dihydrolipoyl)lysine + [Fe-S] cluster scaffold protein + 2 Hydrogen sulfide + 4 Fe2+ + 2 L-Methionine + 2 5'-Deoxyadenosine + 2 Oxidized [2Fe-2S] ferredoxin (R12423, EC 2.8.1.8). Catalysed by lipoyl synthase: lipA (MNR06_08555).
3) From the substrate of step 1: Octanoyl-[acp] <=> [Glycine cleavage system H]-N6-octanoyl-L-lysine. Reaction R12428.
4) [Glycine cleavage system H]-N6-octanoyl-L-lysine <=> Dihydrolipoylprotein. [Glycine cleavage system H]-N6-octanoyl-L-lysine + [Fe-S] cluster scaffold protein carrying a [4Fe-4S]2+ cluster + 2 S-Adenosyl-L-methionine + 2 Reduced [2Fe-2S] ferredoxin + 8 H+ <=> Dihydrolipoylprotein + [Fe-S] cluster scaffold protein + 2 Hydrogen sulfide + 4 Fe2+ + 2 L-Methionine + 2 5'-Deoxyadenosine + 2 Oxidized [2Fe-2S] ferredoxin (R12424, EC 2.8.1.8). Catalysed by lipoyl synthase: lipA.

GDP-Man biosynthesis, Man => GDP-Man (module M01015, partly present)
1) D-Mannose <=> D-Mannose 6-phosphate. Reaction R01326.
2) D-Mannose 6-phosphate <=> D-Mannose 1-phosphate (R01818, EC 5.4.2.8). Catalysed by phosphomannomutase / phosphoglucomutase: MNR06_11825.
3) D-Mannose 1-phosphate <=> GDP-mannose. GTP + D-Mannose 1-phosphate <=> Diphosphate + GDP-mannose (R00885, EC 2.7.7.13). Catalysed by mannose-1-phosphate guanylyltransferase: MNR06_12610.

Further reactions
  Acetoacetyl-[acp] <=> (3R)-3-Hydroxybutanoyl-[acyl-carrier protein]. (3R)-3-Hydroxybutanoyl-[acyl-carrier protein] + NADP+ <=> Acetoacetyl-[acp] + NADPH + H+ (R04533, EC 1.1.1.100). Catalysed by 3-oxoacyl-[acyl-carrier protein] reductase: fabG (MNR06_03410), fabG (MNR06_10575).
  Butyryl-[acp] + Malonyl-[acyl-carrier protein] <=> 3-Oxohexanoyl-[acp]. Butyryl-[acp] + Malonyl-[acyl-carrier protein] <=> 3-Oxohexanoyl-[acp] + CO2 + Acyl-carrier protein (R04952, EC 2.3.1.179). Catalysed by 3-oxoacyl-[acyl-carrier-protein] synthase II: fabF.
  3-Oxohexanoyl-[acp] <=> (3R)-3-Hydroxyhexanoyl-[acyl-carrier protein]. (3R)-3-Hydroxyhexanoyl-[acyl-carrier protein] + NADP+ <=> 3-Oxohexanoyl-[acp] + NADPH + H+ (R04953, EC 1.1.1.100). Catalysed by 3-oxoacyl-[acyl-carrier protein] reductase: fabG.
  Hexanoyl-[acp] + Malonyl-[acyl-carrier protein] <=> 3-Oxooctanoyl-[acp]. Hexanoyl-[acp] + Malonyl-[acyl-carrier protein] <=> 3-Oxooctanoyl-[acp] + CO2 + Acyl-carrier protein (R04957, EC 2.3.1.179). Catalysed by 3-oxoacyl-[acyl-carrier-protein] synthase II: fabF.
  3-Oxooctanoyl-[acp] <=> (3R)-3-Hydroxyoctanoyl-[acyl-carrier protein]. (3R)-3-Hydroxyoctanoyl-[acyl-carrier protein] + NADP+ <=> 3-Oxooctanoyl-[acp] + NADPH + H+ (R04536, EC 1.1.1.100). Catalysed by 3-oxoacyl-[acyl-carrier protein] reductase: fabG.
  Octanoyl-[acp] + Malonyl-[acyl-carrier protein] <=> 3-Oxodecanoyl-[acp]. Octanoyl-[acp] + Malonyl-[acyl-carrier protein] <=> 3-Oxodecanoyl-[acp] + CO2 + Acyl-carrier protein (R04960, EC 2.3.1.179). Catalysed by 3-oxoacyl-[acyl-carrier-protein] synthase II: fabF.
  3-Oxodecanoyl-[acp] <=> (3R)-3-Hydroxydecanoyl-[acyl-carrier protein]. (3R)-3-Hydroxydecanoyl-[acyl-carrier protein] + NADP+ <=> 3-Oxodecanoyl-[acp] + NADPH (R04534, EC 1.1.1.100). Catalysed by 3-oxoacyl-[acyl-carrier protein] reductase: fabG.
  Decanoyl-[acp] + Malonyl-[acyl-carrier protein] <=> 3-Oxododecanoyl-[acp]. Decanoyl-[acp] + Malonyl-[acyl-carrier protein] <=> 3-Oxododecanoyl-[acp] + CO2 + Acyl-carrier protein (R04963, EC 2.3.1.179). Catalysed by 3-oxoacyl-[acyl-carrier-protein] synthase II: fabF.
  3-Oxododecanoyl-[acp] <=> (3R)-3-Hydroxydodecanoyl-[acyl-carrier protein]. (3R)-3-Hydroxydodecanoyl-[acyl-carrier protein] + NADP+ <=> 3-Oxododecanoyl-[acp] + NADPH + H+ (R04964, EC 1.1.1.100). Catalysed by 3-oxoacyl-[acyl-carrier protein] reductase: fabG.
  Dodecanoyl-[acyl-carrier protein] + Malonyl-[acyl-carrier protein] <=> 3-Oxotetradecanoyl-[acp]. Dodecanoyl-[acyl-carrier protein] + Malonyl-[acyl-carrier protein] <=> 3-Oxotetradecanoyl-[acp] + CO2 + Acyl-carrier protein (R04726, EC 2.3.1.179). Catalysed by 3-oxoacyl-[acyl-carrier-protein] synthase II: fabF.
  3-Oxotetradecanoyl-[acp] <=> (3R)-3-Hydroxytetradecanoyl-[acyl-carrier protein]. (3R)-3-Hydroxytetradecanoyl-[acyl-carrier protein] + NADP+ <=> 3-Oxotetradecanoyl-[acp] + NADPH + H+ (R04566, EC 1.1.1.100). Catalysed by 3-oxoacyl-[acyl-carrier protein] reductase: fabG.
  Tetradecanoyl-[acp] + Malonyl-[acyl-carrier protein] <=> 3-Oxohexadecanoyl-[acp]. Tetradecanoyl-[acp] + Malonyl-[acyl-carrier protein] <=> 3-Oxohexadecanoyl-[acp] + CO2 + Acyl-carrier protein (R04968, EC 2.3.1.179). Catalysed by 3-oxoacyl-[acyl-carrier-protein] synthase II: fabF.
  3-Oxohexadecanoyl-[acp] <=> (3R)-3-Hydroxypalmitoyl-[acyl-carrier protein]. (3R)-3-Hydroxypalmitoyl-[acyl-carrier protein] + NADP+ <=> 3-Oxohexadecanoyl-[acp] + NADPH + H+ (R04543, EC 1.1.1.100). Catalysed by 3-oxoacyl-[acyl-carrier protein] reductase: fabG.
  3-Oxopropanoate <=> 3-Hydroxypropanoate. 3-Hydroxypropanoate + NADP+ <=> 3-Oxopropanoate + NADPH + H+ (R09289, EC 1.1.1.-). Catalysed by 3-hydroxy acid dehydrogenase / malonic semialdehyde reductase: MNR06_06475.
  3-Hydroxypropionyl-CoA <=> Propenoyl-CoA. 3-Hydroxypropionyl-CoA <=> Propenoyl-CoA + H2O (R03045, EC 4.2.1.17). Catalysed by 3-hydroxyacyl-CoA dehydrogenase / enoyl-CoA hydratase / 3-hydroxybutyryl-CoA epimerase: MNR06_04110.
  Propanoyl-CoA <=> (S)-Methylmalonyl-CoA. ATP + Propanoyl-CoA + HCO3- <=> ADP + Orthophosphate + (S)-Methylmalonyl-CoA (R01859, EC 6.4.1.3). Catalysed by propionyl-CoA carboxylase beta subunit: MNR06_12155.
  3-Oxo-OPC8-CoA <=> OPC6-CoA. OPC6-CoA + Acetyl-CoA <=> CoA + 3-Oxo-OPC8-CoA (R07891, EC 2.3.1.16). Catalysed by acetyl-CoA acyltransferase: MNR06_04115.
  3-Oxo-OPC6-CoA <=> OPC4-CoA. OPC4-CoA + Acetyl-CoA <=> CoA + 3-Oxo-OPC6-CoA (R07895, EC 2.3.1.16). Catalysed by acetyl-CoA acyltransferase: MNR06_04115.
  3-Oxo-OPC4-CoA <=> (+)-7-Isojasmonic acid CoA. (+)-7-Isojasmonic acid CoA + Acetyl-CoA <=> CoA + 3-Oxo-OPC4-CoA (R07899, EC 2.3.1.16). Catalysed by acetyl-CoA acyltransferase: MNR06_04115.
  (R)-3-Hydroxybutanoyl-CoA <=> Crotonoyl-CoA. (R)-3-Hydroxybutanoyl-CoA <=> Crotonoyl-CoA + H2O (R03027, EC 4.2.1.55). Catalysed by 3-hydroxybutyryl-CoA dehydratase: MNR06_08610.
  2-Oxoglutarate <=> L-Glutamate. L-Glutamate + NADP+ + H2O <=> 2-Oxoglutarate + Ammonia + NADPH + H+ (R00248, EC 1.4.1.3). Catalysed by glutamate dehydrogenase (NAD(P)+): MNR06_08755.
  Dihydrofolate <=> Tetrahydrofolate. Tetrahydrofolate + NAD+ <=> Dihydrofolate + NADH + H+ (R00936, EC 1.5.1.3). Catalysed by dihydrofolate reductase: MNR06_15060.
  Dihydrofolate <=> Tetrahydrofolate. Tetrahydrofolate + NADP+ <=> Dihydrofolate + NADPH + H+ (R00939, EC 1.5.1.3). Catalysed by dihydrofolate reductase: MNR06_15060.
  5'-Methylthioadenosine <=> 5-Methylthio-D-ribose. 5'-Methylthioadenosine + H2O <=> Adenine + 5-Methylthio-D-ribose (R01401, EC 3.2.2.9). Catalysed by adenosylhomocysteine nucleosidase: MNR06_08315.
  15-cis-Phytoene <=> all-trans-Phytofluene. 15-cis-Phytoene + Acceptor <=> all-trans-Phytofluene + Reduced acceptor (R09692, EC 1.3.99.28, 1.3.99.29, 1.3.99.31). Catalysed by phytoene desaturase: MNR06_10085.
  all-trans-Phytofluene <=> all-trans-zeta-Carotene. all-trans-Phytofluene + Acceptor <=> all-trans-zeta-Carotene + Reduced acceptor (R04787, EC 1.3.99.28, 1.3.99.29, 1.3.99.31). Catalysed by phytoene desaturase: MNR06_10085.
  all-trans-zeta-Carotene <=> all-trans-Neurosporene. all-trans-zeta-Carotene + Reduced acceptor + Oxygen <=> all-trans-Neurosporene + 2 H2O + Acceptor (R04798, EC 1.3.99.26, 1.3.99.28, 1.3.99.31). Catalysed by phytoene desaturase: MNR06_10085.
